AGORA2 Helicobacter pylori B8: Glutamate metabolism
Organism: Helicobacter pylori B8
7 reactions and 8 genes.
Reactions are grouped by the subsystem they have in other AGORA2 strains.

1. glutamate racemase, EC 5.1.1.3
   D-Glutamate <-> L-glutamate  (cytoplasm)
   Genes: 693745.3.717.peg
   MetaNetX MNXR31606

2. ATP:L-glutamate 1-phosphotransferase
   ATP + L-glutamate + H+ <-> ADP + L-Glutamyl 1-phosphate  (cytoplasm)
   Genes: WP_000880023.1 or HPB8_RS00630

3. Glutamine Synthetase, EC 6.3.1.2
   ATP + L-glutamate + Ammonium -> ADP + L-glutamine + H+ + phosphate  (cytoplasm)
   Genes: 693745.3.702_18.peg
   Rhea 16172; KEGG R00253; MetaNetX MNXR100024

4. Glutamate Decarboxylase, EC 4.1.1.15
   L-glutamate + H+ -> 4-Aminobutanoate + CO2  (cytoplasm)
   Genes: WP_001158561.1 or HPB8_RS02250
   Rhea 17788; KEGG R00261; MetaNetX MNXR95942

5. glutamate dehydrogenase (NADP), EC 1.4.1.4
   L-glutamate + H2O + NADP+ <-> 2-Oxoglutarate + H+ + NADPH + Ammonium  (cytoplasm)
   Genes: 693745.3.414_8.peg
   MetaNetX MNXR82980

6. 1-pyrroline-5-carboxylate dehydrogenase, EC 1.5.1.12
   1-Pyrroline-5-carboxylate + 2 H2O + NAD+ -> L-glutamate + H+ + NADH  (cytoplasm)
   Genes: HPB8_RS07185
   MetaNetX MNXR69619

7. 1-pyrroline-5-carboxylate dehydrogenase, EC 1.5.1.12
   L-Glutamate 5-semialdehyde + H2O + NAD+ -> L-glutamate + 2 H+ + NADH  (cytoplasm)
   Genes: HPB8_RS07185
   MetaNetX MNXR32297